AGORA2 Streptococcus pneumoniae MNZ11b: Valine, leucine, and isoleucine metabolism
Organism: Streptococcus pneumoniae MNZ11b
22 reactions and 13 genes.

reaction | equation | compartment | EC | gene rule | PMID
DHAD1: dihydroxy-acid dehydratase (2,3-dihydroxy-3-methylbutanoate) | (R)-2,3-Dihydroxy-3-methylbutanoate -> 3-methyl-2-oxobutanoate + H2O | cytosol | 4.2.1.9 | 1315307.3.375.peg | -
3MOBS: 3-methyl-2-oxobutanoate synthase | 3-Carboxy-3-hydroxy-4-methylpentanoate + CoA + H+ <-> 3-methyl-2-oxobutanoate + Acetyl-CoA + H2O | cytosol | 2.3.3.13, 4.1.3.12 | 1315307.3.655.peg or 1315307.3.656.peg or 1315307.3.657.peg | -
VALTA: Valine Transaminase | 2-Oxoglutarate + L-valine <-> 3-methyl-2-oxobutanoate + L-glutamate | cytosol | 2.6.1.42, 2.6.1.6 | 1315307.3.1618_18.peg | -
ILETA: Isoleucine Transaminase | 2-Oxoglutarate + L-isoleucine <-> 3-methyl-2-oxopentanoate + L-glutamate | cytosol | 2.6.1.42 | 1315307.3.1618_18.peg | -
OIVD3: 2-oxoisovalerate dehydrogenase (acylating; 3-methyl-2-oxopentanoate) | 3-methyl-2-oxopentanoate + CoA + NAD+ -> 2-methylbutanoyl-CoA(4-) + CO2 + NADH | cytosol | 1.2.1.25 | - | -
LEUTA: Leucine Transaminase | 2-Oxoglutarate + L-leucine <-> 4-methyl-2-oxopentanoate + L-glutamate | cytosol | 2.6.1.42, 2.6.1.6, 2.6.1.67 | 1315307.3.1618_18.peg | -
OIVD1r: 2-oxoisovalerate dehydrogenase (acylating; 4-methyl-2-oxopentaoate) | 4-methyl-2-oxopentanoate + CoA + NAD+ <-> CO2 + Isovaleryl-CoA + NADH | cytosol | 1.2.1.25 | - | -
IPMD2: (2R,3S)-3-methylmalate:NAD+ oxidoreductase | D-erythro-3-Methylmalate + NAD+ -> 2-Oxobutanoate + CO2 + NADH | cytosol | - | 1315307.3.658.peg | -
ACHBPL: (S)-2-Aceto-2-hydroxybutanoate pyruvate-lyase (carboxylating) | 2-Oxobutanoate + Hydroxy ethyl Thiamin diphosphate <-> (S)-2-Aceto-2-hydroxybutanoate + Thiamine diphosphate | cytosol | 2.2.1.6 | 1315307.3.1172_7.peg or 1315307.3.1173_6.peg | -
2AHBUTI: (S)-2-Aceto-2-hydroxybutanoate isomerase | (S)-2-Aceto-2-hydroxybutanoate <-> (R)-3-Hydroxy-3-methyl-2-oxopentanoate | cytosol | 1.1.1.86, 5.4.99.3 | SP3UMMC_RS0105945 | -
23DHMPO: (R)-2,3-Dihydroxy-3-methylpentanoate:NADP+ oxidoreductase | (R)-2,3-Dihydroxy-3-methylpentanoate + NADP+ <-> (R)-3-Hydroxy-3-methyl-2-oxopentanoate + H+ + NADPH | cytosol | 1.1.1.86 | SP3UMMC_RS0105945 | -
KARA2: ketol-acid reductoisomerase (2-Acetolactate) | (S)-2-Aceto-2-hydroxybutanoate + H+ + NADPH <-> (R)-2,3-Dihydroxy-3-methylpentanoate + NADP+ | cytosol | 1.1.1.86 | 1315307.3.1171.peg | -
DHAD2: Dihydroxy-acid dehydratase (2,3-dihydroxy-3-methylpentanoate) | (R)-2,3-Dihydroxy-3-methylpentanoate -> 3-methyl-2-oxopentanoate + H2O | cytosol | 4.2.1.9 | 1315307.3.375.peg | -
ACLS_a: pyruvatethiamin diphosphate acetaldehydetransferase | H+ + Pyruvate + Thiamine diphosphate -> CO2 + Hydroxy ethyl Thiamin diphosphate | cytosol | 2.2.1.6 | SP3UMMC_RS0105950 and SP3UMMC_RS0105955 | -
ACLS_b: 2-Acetolactate pyruvate-lyase (carboxylating) | (S)-2-Acetolactate + Thiamine diphosphate <-> Hydroxy ethyl Thiamin diphosphate + Pyruvate | cytosol | 2.2.1.6 | 1315307.3.1172_7.peg or 1315307.3.1173_6.peg | -
IPMDr: 3-isopropylmalate dehydrogenase (EC 1.1.1.85) | 3-Carboxy-2-hydroxy-4-methylpentanoate + NAD+ <-> 3-Carboxy-4-methyl-2-oxopentanoate + H+ + NADH | cytosol | 1.1.1.85 | 1315307.3.658.peg | -
OMCDC: 2-Oxo-4-methyl-3-carboxypentanoate decarboxylation | 3-Carboxy-4-methyl-2-oxopentanoate + H+ -> 4-methyl-2-oxopentanoate + CO2 | cytosol | 1.1.1.85 | - | -
IPPMIa: 3-isopropylmalate dehydratase | 3-Carboxy-2-hydroxy-4-methylpentanoate <-> 2-Isopropylmaleate + H2O | cytosol | 4.2.1.33 | 1315307.3.660_16.peg | -
IPPMIb: 2-isopropylmalate hydratase | 2-Isopropylmaleate + H2O <-> 3-Carboxy-3-hydroxy-4-methylpentanoate | cytosol | 4.2.1.33 | 1315307.3.660_16.peg | -
KARA1: ketol-acid reductoisomerase (2,3-dihydroxy-3-methylbutanoate) | (R)-2,3-Dihydroxy-3-methylbutanoate + NADP+ <-> (S)-2-Acetolactate + H+ + NADPH | cytosol | 1.1.1.86 | 1315307.3.1171.peg | -
ALACI: (S)-2-Acetolactate isomerase | (S)-2-Acetolactate <-> 2-Oxo-3-hydroxyisovalerate | cytosol | 5.4.99.3, 1.1.1.86 | 1315307.3.1171.peg | -
KARA3: ketol-acid reductoisomerase (2,3-dihydroxy-3-methylbutanoate) | (R)-2,3-Dihydroxy-3-methylbutanoate + NADP+ <-> 2-Oxo-3-hydroxyisovalerate + H+ + NADPH | cytosol | 1.1.1.86 | 1315307.3.1171.peg | -

Genes: SP3UMMC_RS0105945, 1315307.3.655.peg, 1315307.3.656.peg, 1315307.3.657.peg, 1315307.3.1172_7.peg, 1315307.3.1173_6.peg, SP3UMMC_RS0105950, SP3UMMC_RS0105955, 1315307.3.1171.peg, 1315307.3.375.peg, 1315307.3.1618_18.peg, 1315307.3.658.peg, 1315307.3.660_16.peg